Thiamine metabolism in Lysinibacillus fusiformis ZB2
Subsystem of AGORA2 Lysinibacillus fusiformis ZB2, a genome-scale metabolic model of Lysinibacillus fusiformis ZB2, version 2.01. It holds 12 reactions and 18 genes.
Reactions are grouped by the subsystem they have in other AGORA2 strains.

- 5-amino-1-(5-phospho-D-ribosyl)imidazole + H2O → 4-Amino-5-hydroxymethyl-2-methylpyrimidine + glycolaldehyde + 0.5 O2 + phosphate in the cytoplasm. 4-amino-5-hydroxymethyl-2-methylpyrimidine synthetase, encoded by g.25748.CDS.3681. MetaNetX MNXR80464.
- 4-Amino-5-hydroxymethyl-2-methylpyrimidine + ATP → 4-Amino-2-methyl-5-phosphomethylpyrimidine + ADP + H+ in the cytoplasm. hydroxymethylpyrimidine kinase (ATP) (EC 2.7.1.49), encoded by 1231627.3.peg.2171 or 1231627.3.peg.2458. MetaNetX MNXR2985.
- 4-Amino-2-methyl-5-phosphomethylpyrimidine + ATP → 2-Methyl-4-amino-5-hydroxymethylpyrimidine diphosphate + ADP in the cytoplasm. phosphomethylpyrimidine kinase (EC 2.7.4.7), encoded by 1231627.3.2171_18.peg or 1231627.3.2458_18.peg. MetaNetX MNXR69768.
- 2-Methyl-4-amino-5-hydroxymethylpyrimidine diphosphate + 4-Methyl-5-(2-phosphoethyl)-thiazole + H+ → Diphosphate + Thiamin monophosphate in the cytoplasm. thiamine-phosphate diphosphorylase (EC 2.5.1.3), encoded by 1231627.3.peg.2172. MetaNetX MNXR55960.
- 2-Methyl-4-amino-5-hydroxymethylpyrimidine diphosphate + 4-Methyl-5-[2-(phosphonooxy)ethyl]-1,3-thiazole-2-carboxylate + 2 H+ ⇌ CO2 + Diphosphate + Thiamin monophosphate in the cytoplasm. Thiamine-phosphate diphosphorylase, encoded by 1231627.3.2172_5.peg.
- 5-amino-1-(5-phospho-D-ribosyl)imidazole + H2O + NAD+ → 4-Amino-2-methyl-5-phosphomethylpyrimidine + 2 Formate + 3 H+ + NADH in the cytoplasm. 4-amino-2-methyl-5-phosphomethylpyrimidine synthetase, encoded by 1231627.3.peg.3518. MetaNetX MNXR68362.
- 5-amino-1-(5-phospho-D-ribosyl)imidazole + S-Adenosyl-L-methionine → 4-Amino-2-methyl-5-phosphomethylpyrimidine + carbon monoxide + 5-Deoxyadenosine + Formate + 2 H+ + L-methionine in the cytoplasm. 4-amino-2-methyl-5-phosphomethylpyrimidine synthetase, encoded by 1231627.3.3518_16.peg.
- Adenylyl-[ThiS protein] + S-sulfanylcysteine-[IscS protein] + NADPH ⇌ AMP + HS-[IscS protein] + NADP+ + Thiocarboxy-[ThiS protein] in the cytoplasm. tRNA uracil 4-sulfurtransferase, encoded by 1231627.3.2174_21.peg.
- ATP + L-cysteine + 1-deoxy-D-xylulose 5-phosphate + L-tyrosine → 4-Hydroxy-benzyl alcohol + 4-Methyl-5-(2-phosphoethyl)-thiazole + L-alanine + AMP + CO2 + H2O + H+ + Diphosphate in the cytoplasm. thiazole phosphate synthesis, encoded by g.25748.CDS.3346 or g.25748.CDS.2637 or g.25748.CDS.4072 or g.25748.CDS.345. MetaNetX MNXR69971.
- ATP + Thiamin → AMP + H+ + Thiamine diphosphate in the cytoplasm. Thiamin Pyrophosphokinase (Ec 2.7.6.2), encoded by g.25748.CDS.3875. KEGG R00619; MetaNetX MNXR104886.
- H2O + Thiamin → 4-Amino-5-hydroxymethyl-2-methylpyrimidine + 4-Methyl-5-(2-hydroxyethyl)-thiazole + H+ in the cytoplasm. thiaminase (EC 3.5.99.2), encoded by g.25748.CDS.3309 or g.25748.CDS.1914. MetaNetX MNXR5106.
- 4-Methyl-5-(2-hydroxyethyl)-thiazole + ATP → 4-Methyl-5-(2-phosphoethyl)-thiazole + ADP + H+ in the cytoplasm. hydroxyethylthiazole kinase (EC 2.7.1.50), encoded by g.25748.CDS.2192. MetaNetX MNXR2946.

Genes: g.25748.CDS.3681, 1231627.3.peg.3518, 1231627.3.3518_16.peg, g.25748.CDS.2192, 1231627.3.peg.2171, 1231627.3.peg.2458, 1231627.3.2171_18.peg, 1231627.3.2458_18.peg, 1231627.3.2174_21.peg, g.25748.CDS.3346, g.25748.CDS.2637, g.25748.CDS.4072, g.25748.CDS.345, g.25748.CDS.3875, g.25748.CDS.3309, g.25748.CDS.1914, 1231627.3.peg.2172, 1231627.3.2172_5.peg